One subsystem of Path2Models BMID000000140704, a genome-scale metabolic model of Mycobacterium sp. (strain MCS): 1 reaction and 1 gene.
The model assigns no subsystems; reactions are grouped by the KEGG pathway of their KEGG reaction, so a group may be only a fragment of its pathway. Arrows are two-way because the pipeline did not curate directions.

1. 3-alpha(S)-Strictosidine tryptamine-lyase, EC 4.3.3.2
   tryptaminium + (-)-secologanin <=> 3alpha(S)-strictosidinium(1+) + H2O  (intracellular)
   Genes: MetaCyc_GHQ8_1226_MONOMER
   KEGG R03738

Subsystem: Indole alkaloid biosynthesis